AGORA2 Lactobacillus iners LEAF 2053A b: Valine, leucine, and isoleucine metabolism
Organism: Lactobacillus iners LEAF 2053A b
5 reactions and 2 genes.
Reactions are grouped by the subsystem they have in other AGORA2 strains.

- H2O + L-leucine + NAD+ <=> 4-methyl-2-oxopentanoate + H+ + NADH + Ammonium in the cytoplasm. L-leucine:NAD+ oxidoreductase(deaminating) (EC 1.4.1.9), no gene assigned.
- 4-methyl-2-oxopentanoate + CoA + NAD+ <=> CO2 + Isovaleryl-CoA + NADH in the cytoplasm. 2-oxoisovalerate dehydrogenase (acylating; 4-methyl-2-oxopentaoate) (EC 1.2.1.25), no gene assigned.
- H2O + L-isoleucine + NAD+ <=> 3-methyl-2-oxopentanoate + H+ + NADH + Ammonium in the cytoplasm. ile-L[c]:nad[c]+ oxidoreductase(deaminating) (EC 1.4.1.9), no gene assigned.
- 3-methyl-2-oxopentanoate + CoA + NAD+ => 2-methylbutanoyl-CoA(4-) + CO2 + NADH in the cytoplasm. 2-oxoisovalerate dehydrogenase (acylating; 3-methyl-2-oxopentanoate) (EC 1.2.1.25), no gene assigned.
- 2-methylacetoacetyl-CoA(4-) + CoA => Acetyl-CoA + Propanoyl-CoA in the cytoplasm. 2-Methylacetyl-CoA thiolase (EC 2.3.1.16), encoded by WP_006734839.1 or HMPREF9216_RS03090.